Pentose phosphate pathway - Bacillus sp. JS
KEGG pathway bjs00030
Organism: Bacillus sp. JS (Prokaryotes > Bacteria > Bacilli > Bacillus)
The steps and any description are KEGG's general ones. This genome's genes are matched to them by orthology.
Class: Metabolism > Carbohydrate metabolism

## Pentose phosphate pathway (Pentose phosphate cycle) (module M00004, complete in this genome)
Step 1: beta-D-Glucose 6-phosphate => D-Glucono-1,5-lactone 6-phosphate. beta-D-Glucose 6-phosphate + NADP+ <=> D-Glucono-1,5-lactone 6-phosphate + NADPH + H+ (R02736, EC 1.1.1.363, 1.1.1.49). Catalysed by glucose-6-phosphate 1-dehydrogenase: MY9_2404. Alternatively: beta-D-Glucose 6-phosphate + NAD+ <=> D-Glucono-1,5-lactone 6-phosphate + NADH + H+ (R10907, EC 1.1.1.363). Catalysed by glucose-6-phosphate 1-dehydrogenase: MY9_2404.
Step 2: D-Glucono-1,5-lactone 6-phosphate => 6-Phospho-D-gluconate. D-Glucono-1,5-lactone 6-phosphate + H2O <=> 6-Phospho-D-gluconate (R02035, EC 3.1.1.31). Catalysed by 6-phosphogluconolactonase: MY9_1426.
Step 3: 6-Phospho-D-gluconate => D-Ribulose 5-phosphate. 6-Phospho-D-gluconate + NADP+ <=> D-Ribulose 5-phosphate + CO2 + NADPH + H+ (R01528, EC 1.1.1.44). Catalysed by 6-phosphogluconate dehydrogenase: MY9_2405, MY9_4144. Alternatively: 6-Phospho-D-gluconate + NAD+ <=> D-Ribulose 5-phosphate + CO2 + NADH + H+ (R10221, EC 1.1.1.343). Catalysed by 6-phosphogluconate dehydrogenase: MY9_2405, MY9_4144.
Step 4: D-Ribulose 5-phosphate <=> D-Xylulose 5-phosphate (R01529, EC 5.1.3.1). Catalysed by ribulose-phosphate 3-epimerase: MY9_1725.
Step 5: From the product of step 3: D-Ribulose 5-phosphate <=> D-Ribose 5-phosphate. D-Ribose 5-phosphate <=> D-Ribulose 5-phosphate (R01056, EC 5.3.1.6). Catalysed by ribose 5-phosphate isomerase B: MY9_3773.
Step 6: D-Ribose 5-phosphate + D-Xylulose 5-phosphate <=> Sedoheptulose 7-phosphate + D-Glyceraldehyde 3-phosphate. Sedoheptulose 7-phosphate + D-Glyceraldehyde 3-phosphate <=> D-Ribose 5-phosphate + D-Xylulose 5-phosphate (R01641, EC 2.2.1.1). Catalysed by transketolase: MY9_1954, MY9_2664, MY9_2665.
Step 7: Sedoheptulose 7-phosphate + D-Glyceraldehyde 3-phosphate <=> D-Erythrose 4-phosphate + D-Fructose 6-phosphate (R08575, EC 2.2.1.2). Catalysed by transaldolase: MY9_3794.
Step 8: D-Erythrose 4-phosphate + D-Xylulose 5-phosphate <=> D-Fructose 6-phosphate + D-Glyceraldehyde 3-phosphate. D-Fructose 6-phosphate + D-Glyceraldehyde 3-phosphate <=> D-Erythrose 4-phosphate + D-Xylulose 5-phosphate (R01067, EC 2.2.1.1). Catalysed by transketolase: MY9_1954, MY9_2664, MY9_2665.
Step 9: D-Fructose 6-phosphate <=> alpha-D-Glucose 6-phosphate. alpha-D-Glucose 6-phosphate <=> D-Fructose 6-phosphate (R13199, EC 5.3.1.9). Catalysed by glucose-6-phosphate isomerase: MY9_3146.
Step 10: alpha-D-Glucose 6-phosphate <=> beta-D-Glucose 6-phosphate (R02739, EC 5.3.1.9). Catalysed by glucose-6-phosphate isomerase: MY9_3146.

## Formaldehyde assimilation, ribulose monophosphate pathway (module M00345, complete in this genome)
Step 1: D-Ribulose 5-phosphate + Formaldehyde <=> D-arabino-Hex-3-ulose 6-phosphate (R05338, EC 4.1.2.43). Catalysed by 3-hexulose-6-phosphate synthase: MY9_0361.
Step 2: D-arabino-Hex-3-ulose 6-phosphate <=> D-Fructose 6-phosphate (R05339, EC 5.3.1.27). Catalysed by 6-phospho-3-hexuloisomerase: MY9_0360.
Step 3: D-Fructose 6-phosphate => D-Fructose 1,6-bisphosphate. ATP + D-Fructose 6-phosphate <=> ADP + D-Fructose 1,6-bisphosphate (R00756, EC 2.7.1.11). Catalysed by 6-phosphofructokinase 1: MY9_2912.
Step 4: D-Fructose 1,6-bisphosphate <=> D-Glyceraldehyde 3-phosphate. D-Fructose 1,6-bisphosphate <=> Glycerone phosphate + D-Glyceraldehyde 3-phosphate (R01068, EC 4.1.2.13). Catalysed by fructose-bisphosphate aldolase, class II: MY9_3795.

## Further reactions
- 2-Dehydro-3-deoxy-6-phospho-D-gluconate <=> D-Glyceraldehyde 3-phosphate + Pyruvate (R05605, EC 4.1.2.14). Catalysed by 2-dehydro-3-deoxyphosphogluconate aldolase / (4S)-4-hydroxy-2-oxoglutarate aldolase: MY9_2214.
- D-Ribose 5-phosphate <=> 5-Phospho-alpha-D-ribose 1-diphosphate. ATP + D-Ribose 5-phosphate <=> AMP + 5-Phospho-alpha-D-ribose 1-diphosphate (R01049, EC 2.7.6.1). Catalysed by ribose-phosphate pyrophosphokinase: MY9_0051.
- 2-Dehydro-3-deoxy-D-gluconate => 2-Dehydro-3-deoxy-6-phospho-D-gluconate. ATP + 2-Dehydro-3-deoxy-D-gluconate <=> ADP + 2-Dehydro-3-deoxy-6-phospho-D-gluconate (R01541, EC 2.7.1.45). Catalysed by 2-dehydro-3-deoxygluconokinase: MY9_2215.
- D-Fructose 1,6-bisphosphate => D-Fructose 6-phosphate. D-Fructose 1,6-bisphosphate + H2O <=> D-Fructose 6-phosphate + Orthophosphate (R00762, EC 3.1.3.11). Catalysed by fructose-1,6-bisphosphatase II: MY9_3792; fructose-1,6-bisphosphatase III: MY9_4150.
- alpha-D-Glucose 6-phosphate <=> beta-D-Fructose 6-phosphate (R02740, EC 5.3.1.9). Catalysed by glucose-6-phosphate isomerase: MY9_3146.
- D-Gluconic acid => 6-Phospho-D-gluconate. ATP + D-Gluconic acid <=> ADP + 6-Phospho-D-gluconate (R01737, EC 2.7.1.12). Catalysed by gluconokinase: MY9_4142.
- D-Gluconic acid <=> 2-Keto-D-gluconic acid. D-Gluconic acid + NADP+ <=> 2-Keto-D-gluconic acid + NADPH + H+ (R01739, EC 1.1.1.215). Catalysed by glyoxylate/hydroxypyruvate/2-ketogluconate reductase: MY9_3510.
- D-Ribose <=> D-Ribose 5-phosphate. ATP + D-Ribose <=> ADP + D-Ribose 5-phosphate (R01051, EC 2.7.1.15). Catalysed by ribokinase: MY9_3650.
- alpha-D-Ribose 1-phosphate <=> D-Ribose 5-phosphate (R01057, EC 5.4.2.2, 5.4.2.7). Catalysed by phosphoglucomutase: MY9_1027; phosphopentomutase: MY9_2365.
- beta-D-Glucose <=> D-Glucono-1,5-lactone. beta-D-Glucose + NAD+ <=> D-Glucono-1,5-lactone + NADH + H+ (R01520, EC 1.1.1.47). Catalysed by glucose 1-dehydrogenase: MY9_0409, MY9_0289.
- beta-D-Glucose <=> D-Glucono-1,5-lactone. beta-D-Glucose + NADP+ <=> D-Glucono-1,5-lactone + NADPH + H+ (R01521, EC 1.1.1.47). Catalysed by glucose 1-dehydrogenase: MY9_0409, MY9_0289.
- 2-Deoxy-D-ribose 1-phosphate <=> 2-Deoxy-D-ribose 5-phosphate (R02749, EC 5.4.2.7). Catalysed by phosphopentomutase: MY9_2365.
- 2-Deoxy-D-ribose 5-phosphate <=> D-Glyceraldehyde 3-phosphate. 2-Deoxy-D-ribose 5-phosphate <=> D-Glyceraldehyde 3-phosphate + Acetaldehyde (R01066, EC 4.1.2.4). Catalysed by deoxyribose-phosphate aldolase: MY9_4069.
- Deoxyribose <=> 2-Deoxy-D-ribose 5-phosphate. 2-Deoxy-D-ribose 5-phosphate + ADP <=> Deoxyribose + ATP (R02750, EC 2.7.1.15). Catalysed by ribokinase: MY9_3650.

## Modules complete in this genome
- Formaldehyde assimilation, ribulose monophosphate pathway (M00345)
- Pentose phosphate pathway (Pentose phosphate cycle) (M00004)
- PRPP biosynthesis, ribose-5P => PRPP (M00005)
- Pentose phosphate pathway, oxidative phase, glucose-6P => ribulose-5P (M00006)
- Pentose phosphate pathway, non-oxidative phase, fructose-6P => ribose-5P (M00007)
- Galacturonate degradation, bacteria, galacturonate => pyruvate + glyceraldehyde-3P (M00631)
